Peptidoglycan biosynthesis in Gardnerella vaginalis 5-1
Subsystem of 682148.3 (emmamglass/bacterialvaginosis_interactions), a genome-scale metabolic model of Gardnerella vaginalis 5-1. It holds 8 reactions and 6 genes.
The model file names no subsystems; reactions are grouped by the subsystem or pathway that their identifiers have in BiGG, VMH, KEGG or MetaCyc, so a group may be only a fragment of its pathway.
Identifiers like gva:HMPREF0424_1105 are KEGG genes, often of other species, which seem to stand in for this genome's matching genes.

1. Udp-N-Acetylmuramoyl-L-Alanyl-D-Glutamyl-L-Lysine:Alanyl-D-Alanine Ligase (Adp-Forming), EC 6.3.2.10
   UDP-N-acetylmuramoyl-L-alanyl-D-glutamyl-L-lysine + ATP + Ala-Ala <=> UDP-N-acetylmuramoyl-L-alanyl-D-glutamyl-L-lysyl-D-alanyl-D-alanine + ADP + Phosphate + H+  (cytosol)
   Genes: gva:HMPREF0424_1105 or slac:SKTS_14590

2. Undecaprenyl-diphosphate phosphohydrolase, EC 3.6.1.27
   Bactoprenyl diphosphate + H2O => Phosphate + 2 H+ + Undecaprenylphosphate  (cytosol)
   Genes: slu:KE3_1649

3. Udpmurac(Oyl-L-Ala-D-Gamma-Glu-L-Lys-D-Ala-D-Ala):Undecaprenyl-Phosphate Phospho-N-Acetylmuramoyl-Pentapeptide-Transferase, EC 2.7.8.13
   Undecaprenylphosphate + UDPMurAc(oyl-L-Ala-D-gamma-Glu-L-Lys-D-Ala-D-Ala) <=> MurAc(oyl-L-Ala-D-gamma-Glu-L-Lys-D-Ala-D-Ala)-diphospho- undecaprenol + UMP  (cytosol)
   Genes: gva:HMPREF0424_1104

4. Udp-N-Acetylmuramoyl-L-Alanyl-Gamma-D-Glutamyl-Meso-2,6-Diaminopimeloyl-D-Alanyl-D-Alanine:Undecaprenyl-Phosphate Phospho-N-Acetylmuramoyl-Pentapeptide-Transferase, EC 2.7.8.13
   Undecaprenylphosphate + UDP-N-acetylmuramoyl-L-alanyl-D-glutamyl-6-carboxy-L-lysyl-D-alanyl- D-alanine <=> UMP + Undecaprenyl-diphospho-N-acetylmuramoyl-L-alanyl-D-glutamyl-meso-2-6-diaminopimeloyl-D-alanyl-D-alanine  (cytosol)
   Genes: gva:HMPREF0424_1104

5. Udp-N-Acetyl-D-Glucosamine:Undecaprenyl-Diphospho-N-Acetylmuramoyl-L-Alanyl-Gamma-D-Glutamyl-Meso-2,6-Diaminopimeloyl-D-Alanyl-D-Alanine 4-Beta-N-Acetylglucosaminlytransferase, EC 2.4.1.227
   Undecaprenyl-diphospho-N-acetylmuramoyl-L-alanyl-D-glutamyl-meso-2-6-diaminopimeloyl-D-alanyl-D-alanine + UDP-N-acetylglucosamine <=> Undecaprenyl-diphospho-N-acetylmuramoyl--N-acetylglucosamine-L-ala-D-glu-meso-2-6-diaminopimeloyl-D-ala-D-ala + UDP  (cytosol)
   Genes: lxy:O159_16300 or gva:HMPREF0424_1101

6. Udp-N-Acetyl-D-Glucosamine:N-Acetyl-Alpha-D-Muramyl(Oyl-L-Ala-Gamma-D-Glu-L-Lys-D-Ala-D-Ala)-Diphosphoundecaprenol 4-Beta-N-Acetylglucosaminlytransferase, EC 2.4.1.227
   MurAc(oyl-L-Ala-D-gamma-Glu-L-Lys-D-Ala-D-Ala)-diphospho- undecaprenol + UDP-N-acetylglucosamine <=> Undecaprenyl-diphospho-N-acetylmuramoyl-(N-acetylglucosamine)-L-alanyl-gamma-D-glutamyl-L-lysyl-D-alanyl-D-alanine + UDP  (cytosol)
   Genes: lxy:O159_16300 or gva:HMPREF0424_1101

7. UDP-N-acetylmuramoyl-L-alanyl-D-glutamate:L-lysine ligase, EC 6.3.2.7
   ATP + L-Lysine + UDP-N-acetylmuramoyl-L-alanyl-D-glutamate => UDP-N-acetylmuramoyl-L-alanyl-gamma-D-glutamyl-L-lysine + ADP + Phosphate + H+  (cytosol)

8. UDP-N-acetylmuramoyl-L-alanyl-D-glutamyl-L-lysine:alanyl-D-alanine, EC 6.3.2.10
   UDP-N-acetylmuramoyl-L-alanyl-gamma-D-glutamyl-L-lysine + ATP + Ala-Ala => UDPMurAc(oyl-L-Ala-D-gamma-Glu-L-Lys-D-Ala-D-Ala) + ADP + Phosphate + H+  (cytosol)

Genes: lxy:O159_16300, gva:HMPREF0424_1101, gva:HMPREF0424_1105, slac:SKTS_14590, gva:HMPREF0424_1104, slu:KE3_1649